One subsystem of 270498.27 (emmamglass/ProbioticsAndWomensHealth), a genome-scale metabolic model of Christensenella hongkongensis: 26 reactions and 25 genes.
The model file names no subsystems; reactions are grouped by the subsystem or pathway that their identifiers have in BiGG, VMH, KEGG or MetaCyc, so a group may be only a fragment of its pathway.
Identifiers like loki:Lokiarch_40350 are KEGG genes, often of other species, which seem to stand in for this genome's matching genes.

reaction | equation | compartment | EC | gene rule | PMID
Creatinine iminohydrolase | Creatinine + H2O + H+ <-> N-Methylhydantoin + NH3 | cytosol | 3.5.4.1, 3.5.4.21 | loki:Lokiarch_40350 | -
N-Methylimidazolidine-2,4-dione amidohydrolase (ATP-hydrolysing) | 2 H2O + ATP + N-Methylhydantoin -> N-Carbamoylsarcosine + ADP + Phosphate + 2 H+ | cytosol | 3.5.2.14 | dmi:Desmer_2472 | -
1-pyrroline-5-carboxylate reductase | L-Proline + NADP <-> 1-Pyrroline-5-carboxylate + NADPH + 2 H+ | cytosol | 1.5.1.2 | fpla:A4U99_07255 or cmiu:B1H56_03715 | -
1-pyrroline-5-carboxylate reductase | NAD + L-Proline <-> NADH + 2 H+ + 1-Pyrroline-5-carboxylate | cytosol | 1.5.1.2 | fpla:A4U99_07255 or cmiu:B1H56_03715 | -
HPROa | trans-4-Hydroxy-L-proline + NAD <-> 3-Hydroxy-L-1-pyrroline-5-carboxylate + NADH + 2 H+ | cytosol | 1.5.1.2 | fpla:A4U99_07255 or cmiu:B1H56_03715 | -
L-hydroxyproline dehydrogenase (NADP) | NADP + trans-4-Hydroxy-L-proline <-> NADPH + 2 H+ + 3-Hydroxy-L-1-pyrroline-5-carboxylate | cytosol | 1.5.1.2 | fpla:A4U99_07255 or cmiu:B1H56_03715 | -
Creatinine amidohydrolase | Creatinine + H2O <-> Creatine | cytosol | 3.5.2.10 | hat:RC74_12935 | -
N4-Acetylaminobutanal:NAD+ oxidoreductase | N4-Acetylaminobutanal + H2O + NAD <-> 4-Acetamidobutanoate + NADH + 2 H+ | cytosol | 1.2.1.3 | cmiu:B1H56_02180 or cmiu:B1H56_02515 or mpro:BJP34_10025 | -
4-Aminobutyraldehyde:NAD+ oxidoreductase | 4-Aminobutanal + H2O + NADP <-> GABA + NADPH + 2 H+ | cytosol | 1.2.1.3 | cmiu:B1H56_02180 or cmiu:B1H56_02515 or mpro:BJP34_10025 | -
1-pyrroline dehydrogenase | H2O + NAD + 4-Aminobutanal <-> NADH + 2 H+ + GABA | cytosol | 1.2.1.-, 1.2.1.19, 1.2.1.3 | cmiu:B1H56_02180 or cmiu:B1H56_02515 or mpro:BJP34_10025 | -
AGMATINE-DEIMINASE-RXN | Agmatine + H2O -> N-Carbamoylputrescine + NH3 | cytosol | 3.5.3.12 | cmiu:B1H56_06195 | -
N-Carbamoylputrescine amidohydrolase | N-Carbamoylputrescine + H2O + 2 H+ -> CO2 + NH3 + Putrescine | cytosol | 3.5.1.53 | dsd:GD606_09090 | -
Acetyl-Coa:Putrescine N-Acetyltransferase | Acetyl-CoA + Putrescine -> N-Acetylputrescine + CoA + H+ | cytosol | 2.3.1.57 | aoe:Clos_2512 | -
N-acetyl-L-citrulline amidohydrolase | N-Acetyl-L-citrulline + H2O <-> Acetate + Citrulline | cytosol | 3.5.1.16 | pnp:IJ22_26430 | -
2-N-acetyl-L-ornithine amidohydrolase | N-Acetylornithine + H2O <-> Acetate + Ornithine | cytosol | 3.5.1.14, 3.5.1.16 | pnp:IJ22_26430 | -
Carbamoyl-phosphate:L-ornithine carbamoyltransferase | Ornithine + Carbamoylphosphate -> Citrulline + Phosphate + H+ | cytosol | 2.1.3.3 | cmiu:B1H56_02510 or kcr:Kcr_0501 | -
Urea-1-carboxylate amidohydrolase | Allophanate + H2O + 3 H+ -> 2 CO2 + 2 NH3 | cytosol | 3.5.1.54 | ndp:E2C04_14660 | -
4-Guanidinobutanamide amidohydrolase | 4-Guanidinobutanamide + H2O -> 4-Guanidinobutanoate + NH3 | cytosol | 3.5.1.4 | lagg:B0E33_10030 | -
2-N-acetyl-L-ornithine:2-oxoglutarate 5-aminotransferase | 2-Oxoglutarate + N-Acetylornithine <-> L-Glutamate + 2-Acetamido-5-oxopentanoate | cytosol | 2.6.1.11 | cmiu:B1H56_06675 | -
Amino-Acid N-Acetyltransferase | Acetyl-CoA + L-Glutamate -> N-Acetyl-L-glutamate + CoA + H+ | cytosol | 2.3.1.1 | ade:Adeh_1022 or dav:DESACE_03565 | -
ACETYLGLUTKIN-RXN | ATP + N-Acetyl-L-glutamate <-> n-acetylglutamyl-phosphate + ADP | cytosol | 2.7.2.8 | cmiu:B1H56_06670 | -
N-Acetyl-G-Glutamyl-Phosphate Reductase, Irreversible, Mitochondrial | NADPH + H+ + n-acetylglutamyl-phosphate <-> 2-Acetamido-5-oxopentanoate + NADP + Phosphate | cytosol | 1.2.1.38 | cmiu:B1H56_06665 | -
ATP-L-glutamate 5-phosphotransferase | ATP + L-Glutamate <-> L-Glutamyl 5-phosphate + ADP | cytosol | 2.7.2.11 | cmiu:B1H56_12520 | -
Glutamate-5-Semialdehyde Dehydrogenase, Glyoxysome | NADPH + H+ + L-Glutamyl 5-phosphate -> L-Glutamate5-semialdehyde + NADP + Phosphate | cytosol | 1.2.1.41 | cmiu:B1H56_01525 | -
L-erythro-4-Hydroxyglutamate:2-oxoglutarate aminotransferase | (2S,4R)-2-amino-4-hydroxypentanedioate + 2-Oxoglutarate <-> (2R)-2-hydroxy-4-oxopentanedioate + L-Glutamate | cytosol | 2.6.1.1, 2.6.1.23 | cmiu:B1H56_14150 | -
Proline Racemase | L-Proline -> D-Proline | cytosol | 5.1.1.4 | apra:G3A50_21160 | -

Subsystem: Arginine and proline metabolism